# Cardiolipin Biosynthesis CL(14:0/21:0/a-21:0/24:0) (SMP0632736)

Organism: Rattus norvegicus
Category: Metabolite Pathway / Metabolic
Propagated by homology from SMP0202461

## Description
Cardiolipin (CL) is an important component of the inner mitochondrial membrane where it constitutes about 20% of the total lipid composition. It is essential for the optimal function of numerous enzymes that are involved in mitochondrial energy metabolism (Wikipedia). Cardiolipin biosynthesis occurs mainly in the mitochondria, but there also exists an alternative synthesis route for CDP-diacylglycerol that takes place in the endoplasmic reticulum. This second route may supplement this pathway. All membrane-localized enzymes are coloured dark green in the image. First, dihydroxyacetone phosphate (or glycerone phosphate) from glycolysis is used by the cytosolic enzyme glycerol-3-phosphate dehydrogenase [NAD(+)] to synthesize sn-glycerol 3-phosphate. Second, the mitochondrial outer membrane enzyme glycerol-3-phosphate acyltransferase esterifies an acyl-group to the sn-1 position of sn-glycerol 3-phosphate to form 1-acyl-sn-glycerol 3-phosphate (lysophosphatidic acid or LPA). Third, the enzyme 1-acyl-sn-glycerol-3-phosphate acyltransferase converts LPA into phosphatidic acid (PA or 1,2-diacyl-sn-glycerol 3-phosphate) by esterifying an acyl-group to the sn-2 position of the glycerol backbone. PA is then transferred to the inner mitochondrial membrane to continue cardiolipin synthesis. Fourth, magnesium-dependent phosphatidate cytidylyltransferase catalyzes the conversion of PA into CDP-diacylglycerol. Fifth, CDP-diacylglycerol--glycerol-3-phosphate 3-phosphatidyltransferase synthesizes phosphatidylglycerophosphate (PGP). Sixth, phosphatidylglycerophosphatase and protein-tyrosine phosphatase dephosphorylates PGP to form phosphatidylglycerol (PG). Last, cardiolipin synthase catalyzes the synthesis of cardiolipin by transferring a phosphatidyl group from a second CDP-diacylglycerol to PG. It requires a divalent metal cation cofactor.

## References
PMID 15057822, PMID 22673903